One subsystem of IAI1 (AuReMe/MeneVal), a genome-scale metabolic model of an organism or community that the file does not name: 4 reactions and 3 genes.

- NAD+ + H2O => AMP + β-nicotinamide D-ribonucleotide + 2 H+ in the cytosol. NADH pyrophosphatase, encoded by ECIAI1_4211.
- β-nicotinate D-ribonucleotide + ATP + H+ => diphosphate + nicotinate adenine dinucleotide in the cytosol. nicotinic acid mononucleotide adenylyltransferase, NAD(P)-dependent, encoded by ECIAI1_0623.
- ATP + L-glutamine + nicotinate adenine dinucleotide + H2O => H+ + L-glutamate + AMP + diphosphate + NAD+ in the cytosol. NAD synthetase, NH3/glutamine-dependent, encoded by ECIAI1_1801.
- nicotinate adenine dinucleotide + ammonium + ATP => H+ + AMP + diphosphate + NAD+ in the cytosol. NAD synthetase, NH3/glutamine-dependent, encoded by ECIAI1_1801.

Genes: ECIAI1_1801, ECIAI1_4211, ECIAI1_0623

Subsystem: NAD salvage pathway II (PNC IV cycle)